Reactions with no subsystem in Metapseudomonas resinovorans NBRC 106553 (part 2 of 2)
Subsystem of KBase model GCF_000412695.1, a genome-scale metabolic model of Metapseudomonas resinovorans NBRC 106553. It holds 241 reactions and 300 genes.

119. 8-methyl-decanoyl-ACP:malonyl-[acyl-carrier-protein] C-acyltransferase (decarboxylating), EC 2.3.1.0
   Malonyl-acyl-carrierprotein- + 8-methyl-decanoyl-ACP -> CO2 + ACP + 10-methyl-3-oxo-dodecanoyl-ACP  (cytosol)
   Genes: PCA10_RS18850 and PCA10_RS20615 and PCA10_RS26900

120. 10-methyl-3-oxo-dodecanoyl-ACP:NADP+ oxidoreductase, EC 1.1.1.0
   NADPH + H+ + 10-methyl-3-oxo-dodecanoyl-ACP <-> NADP + 10-methyl-3-hydroxy-dodecanoyl-ACP  (cytosol)
   Genes: PCA10_RS13895 and PCA10_RS14160 and PCA10_RS15945 and PCA10_RS13785 and PCA10_RS13035 and PCA10_RS19185 and PCA10_RS14565 and PCA10_RS19415 and PCA10_RS23365 and PCA10_RS21675 and PCA10_RS13890 and PCA10_RS13120 and PCA10_RS14105 and PCA10_RS18860 and PCA10_RS07725 and PCA10_RS13665 and PCA10_RS14580 and PCA10_RS15035 and PCA10_RS25195 and PCA10_RS13865 and PCA10_RS06125 and PCA10_RS08735 and PCA10_RS14670 and PCA10_RS22005 and PCA10_RS07325 and PCA10_RS12720 and PCA10_RS06855 and PCA10_RS06830 and PCA10_RS08405

121. 10-methyl-3-hydroxy-dodecanoyl-ACP hydro-lyase, EC 4.2.1.0
   10-methyl-3-hydroxy-dodecanoyl-ACP -> H2O + 10-methyl-trans-dodec-2-enoyl-ACP  (cytosol)

122. 10-methyl-trans-dodec-2-enoyl-ACP:NADP+ oxidoreductase (A-specific), EC 1.3.1.0
   NADPH + H+ + 10-methyl-trans-dodec-2-enoyl-ACP -> NADP + 10-methyl-dodecanoyl-ACP  (cytosol)
   Genes: PCA10_RS17450

123. 10-methyl-dodecanoyl-ACP:malonyl-[acyl-carrier-protein] C-acyltransferase (decarboxylating), EC 2.3.1.0
   Malonyl-acyl-carrierprotein- + 10-methyl-dodecanoyl-ACP -> CO2 + ACP + 12-methyl-3-oxo-tetra-decanoyl-ACP  (cytosol)
   Genes: PCA10_RS18850 and PCA10_RS20615 and PCA10_RS26900

124. 12-methyl-3-oxo-tetra-decanoyl-ACP:NADP+ oxidoreductase, EC 1.1.1.0
   NADPH + H+ + 12-methyl-3-oxo-tetra-decanoyl-ACP <-> NADP + 12-methyl-3-hydroxy-tetra-decanoyl-ACP  (cytosol)
   Genes: PCA10_RS13895 and PCA10_RS14160 and PCA10_RS15945 and PCA10_RS13035 and PCA10_RS13785 and PCA10_RS19185 and PCA10_RS14565 and PCA10_RS19415 and PCA10_RS23365 and PCA10_RS21675 and PCA10_RS13890 and PCA10_RS13120 and PCA10_RS14105 and PCA10_RS18860 and PCA10_RS07725 and PCA10_RS13665 and PCA10_RS14580 and PCA10_RS13865 and PCA10_RS25195 and PCA10_RS06125 and PCA10_RS08735 and PCA10_RS15035 and PCA10_RS14670 and PCA10_RS22005 and PCA10_RS07325 and PCA10_RS12720 and PCA10_RS06855 and PCA10_RS06830 and PCA10_RS08405

125. 12-methyl-3-hydroxy-tetra-decanoyl-ACP hydro-lyase, EC 4.2.1.0
   12-methyl-3-hydroxy-tetra-decanoyl-ACP -> H2O + 12-methyl-trans-tetra-dec-2-enoyl-ACP  (cytosol)

126. 12-methyl-trans-tetra-dec-2-enoyl-ACP:NAD+ oxidoreductase (A-specific), EC 1.3.1.0
   NADH + H+ + 12-methyl-trans-tetra-dec-2-enoyl-ACP -> NAD + 12-methyl-tetra-decanoyl-ACP  (cytosol)
   Genes: PCA10_RS18290

127. 12-methyl-tetra-decanoyl-ACP:malonyl-[acyl-carrier-protein] C-acyltransferase (decarboxylating), EC 2.3.1.0
   Malonyl-acyl-carrierprotein- + 12-methyl-tetra-decanoyl-ACP -> CO2 + ACP + 14-methyl-3-oxo-hexa-decanoyl-ACP  (cytosol)
   Genes: PCA10_RS18850 and PCA10_RS20615 and PCA10_RS26900

128. 14-methyl-3-oxo-hexa-decanoyl-ACP:NADP+ oxidoreductase, EC 1.1.1.0
   NADPH + H+ + 14-methyl-3-oxo-hexa-decanoyl-ACP <-> NADP + 14-methyl-3-hydroxy-hexa-decanoyl-ACP  (cytosol)
   Genes: PCA10_RS13895 and PCA10_RS14160 and PCA10_RS15945 and PCA10_RS13035 and PCA10_RS13785 and PCA10_RS19185 and PCA10_RS14565 and PCA10_RS19415 and PCA10_RS23365 and PCA10_RS21675 and PCA10_RS13890 and PCA10_RS13120 and PCA10_RS14105 and PCA10_RS18860 and PCA10_RS07725 and PCA10_RS13665 and PCA10_RS14580 and PCA10_RS13865 and PCA10_RS25195 and PCA10_RS15035 and PCA10_RS08735 and PCA10_RS06125 and PCA10_RS14670 and PCA10_RS22005 and PCA10_RS07325 and PCA10_RS12720 and PCA10_RS06855 and PCA10_RS06830 and PCA10_RS08405

129. 14-methyl-3-hydroxy-hexa-decanoyl-ACP hydro-lyase, EC 4.2.1.0
   14-methyl-3-hydroxy-hexa-decanoyl-ACP -> H2O + 14-methyl-trans-hexa-dec-2-enoyl-ACP  (cytosol)

130. 14-methyl-trans-hexa-dec-2-enoyl-ACP:NADP+ oxidoreductase (A-specific), EC 1.3.1.0
   NADPH + H+ + 14-methyl-trans-hexa-dec-2-enoyl-ACP -> NADP + 14-methyl-hexa-decanoyl-ACP  (cytosol)
   Genes: PCA10_RS17450

131. 14-methyl-trans-hexa-dec-2-enoyl-ACP:NAD+ oxidoreductase (A-specific), EC 1.3.1.0
   NADH + H+ + 14-methyl-trans-hexa-dec-2-enoyl-ACP -> NAD + 14-methyl-hexa-decanoyl-ACP  (cytosol)
   Genes: PCA10_RS18290

132. 12-methyl-trans-tetra-dec-2-enoyl-ACP:NADP+ oxidoreductase (A-specific), EC 1.3.1.0
   NADPH + H+ + 12-methyl-trans-tetra-dec-2-enoyl-ACP -> NADP + 12-methyl-tetra-decanoyl-ACP  (cytosol)
   Genes: PCA10_RS17450

133. 10-methyl-trans-dodec-2-enoyl-ACP:NAD+ oxidoreductase (A-specific), EC 1.3.1.0
   NADH + H+ + 10-methyl-trans-dodec-2-enoyl-ACP -> NAD + 10-methyl-dodecanoyl-ACP  (cytosol)
   Genes: PCA10_RS18290

134. 8-methyl-trans-dec-2-enoyl-ACP:NADP+ oxidoreductase (A-specific), EC 1.3.1.0
   NADPH + H+ + 8-methyl-trans-dec-2-enoyl-ACP -> NADP + 8-methyl-decanoyl-ACP  (cytosol)
   Genes: PCA10_RS17450

135. 6-methyl-trans-oct-2-enoyl-ACP:NADP+ oxidoreductase (A-specific), EC 1.3.1.0
   NADPH + H+ + 6-methyl-trans-oct-2-enoyl-ACP -> NADP + 6-methyl-octanoyl-ACP  (cytosol)
   Genes: PCA10_RS17450

136. 4-methyl-trans-hex-2-enoyl-ACP:NAD+ oxidoreductase (A-specific), EC 1.3.1.0
   NADH + H+ + 4-methyl-trans-hex-2-enoyl-ACP -> NAD + 4-methyl-hexanoyl-ACP  (cytosol)
   Genes: PCA10_RS18290

137. isohexadecanoyl-lipoteichoic acid synthesis (n=24), linked, unsubstituted, EC 2.7.8.12
   24 CDPglycerol + Diglucosyl-1,2 diisohexadecanoylglycerol <-> 24 CMP + 24 H+ + Isohexadecanoyllipoteichoic acid (n=24), linked, unsubstituted  (cytosol)
   Genes: PCA10_RS19940 and PCA10_RS19965

138. citrate hydroxymutase, EC 4.2.1.3
   Citrate <-> Isocitrate  (cytosol)
   Genes: PCA10_RS18390 and PCA10_RS13625 and PCA10_RS18960

139. DNA replication
   -> DNA replication  (cytosol)
   Genes: PCA10_RS26295 and PCA10_RS03125 and PCA10_RS19470 and PCA10_RS10460 and PCA10_RS09580 and PCA10_RS09640 and PCA10_RS00010 and PCA10_RS25960 and PCA10_RS00020 and PCA10_RS01815 and PCA10_RS18830 and PCA10_RS03985 and PCA10_RS19520 and PCA10_RS19515 and PCA10_RS22455 and PCA10_RS00005 and PCA10_RS02600 and PCA10_RS09570 and PCA10_RS27945 and PCA10_RS25945

140. aminopeptidase, EC 3.4.13.18
   H2O + gly-asp-L <-> Glycine + L-Aspartate  (cytosol)
   Genes: PCA10_RS22535 or PCA10_RS05555 or PCA10_RS10130

141. Gly-Phe aminopeptidase, EC 3.4.11.2
   H2O + Gly-Phe <-> Glycine + L-Phenylalanine  (cytosol)
   Genes: PCA10_RS22535 or PCA10_RS05555 or PCA10_RS10130

142. aminopeptidase, EC 3.4.13.18
   H2O + L-alanylglycine <-> Glycine + L-Alanine  (cytosol)
   Genes: PCA10_RS22535 or PCA10_RS05555 or PCA10_RS10130

143. Gly-Try aminopeptidase, EC 3.4.11.2
   H2O + Gly-Tyr <-> Glycine + L-Tyrosine  (cytosol)
   Genes: PCA10_RS22535 or PCA10_RS05555 or PCA10_RS10130

144. aminopeptidase, EC 3.4.13.18
   H2O + Gly-Gln <-> Glycine + L-Glutamine  (cytosol)
   Genes: PCA10_RS22535 or PCA10_RS05555 or PCA10_RS10130

145. Gly-Cys aminopeptidase, EC 3.4.11.2
   H2O + Gly-Cys <-> Glycine + L-Cysteine  (cytosol)
   Genes: PCA10_RS22535 or PCA10_RS05555 or PCA10_RS10130

146. methionyl aminopeptidase
   H2O + gly-glu-L <-> L-Glutamate + Glycine  (cytosol)
   Genes: PCA10_RS22535 or PCA10_RS05555 or PCA10_RS10130

147. 10-Formyltetrahydrofolate:L-glutamate ligase (ADP-forming), EC 6.3.2.12, 6.3.2.17
   ATP + L-Glutamate + 10-Formyltetrahydrofolate -> ADP + Phosphate + H+ + 10-Formyl-THF-L-glutamate  (cytosol)
   Genes: PCA10_RS09970

148. methionyl aminopeptidase
   H2O + ala-L-glu-L <-> L-Glutamate + L-Alanine  (cytosol)
   Genes: PCA10_RS22535 or PCA10_RS05555 or PCA10_RS10130

149. 4-Hydroxy-L-glutamate:2-oxoglutarate aminotransferase, EC 2.6.1.23
   2-Oxoglutarate + 4-Hydroxy-L-glutamate <-> L-Glutamate + 4-Hydroxy-2-oxoglutarate  (cytosol)
   Genes: PCA10_RS18630 and PCA10_RS25405 and PCA10_RS06165 and PCA10_RS08200 and PCA10_RS27865

150. gamma-glutamyltranspeptidase family protein, EC 2.3.2.2
   L-Glutamate + H+ + L-3-Cyanoalanine -> H2O + CO2 + gamma-Glutamyl-3-aminopropiononitrile  (cytosol)
   Genes: PCA10_RS19160 and PCA10_RS01270

151. methionyl aminopeptidase
   H2O + ala-L-Thr-L <-> L-Alanine + L-Threonine  (cytosol)
   Genes: PCA10_RS22535 or PCA10_RS05555 or PCA10_RS10130

152. aminopeptidase, EC 3.4.13.18
   H2O + Ala-Gln <-> L-Alanine + L-Glutamine  (cytosol)
   Genes: PCA10_RS22535 or PCA10_RS05555 or PCA10_RS10130

153. aminopeptidase, EC 3.4.13.18
   H2O + ala-L-asp-L <-> L-Alanine + L-Aspartate  (cytosol)
   Genes: PCA10_RS22535 or PCA10_RS05555 or PCA10_RS10130

154. aminopeptidase, EC 3.4.13.18
   H2O + Ala-His <-> L-Alanine + L-Histidine  (cytosol)
   Genes: PCA10_RS22535 or PCA10_RS05555 or PCA10_RS10130

155. methionyl aminopeptidase
   H2O + H+ + met-L-ala-L <-> L-Alanine + L-Methionine  (cytosol)
   Genes: PCA10_RS22535 or PCA10_RS05555 or PCA10_RS10130

156. aminopeptidase, EC 3.4.13.18
   H2O + Gly-Met <-> Glycine + L-Methionine  (cytosol)
   Genes: PCA10_RS22535 or PCA10_RS05555 or PCA10_RS10130

157. Gly-Leu aminopeptidase, EC 3.4.11.2
   H2O + Gly-Leu <-> Glycine + L-Leucine  (cytosol)
   Genes: PCA10_RS22535 or PCA10_RS05555 or PCA10_RS10130

158. methionyl aminopeptidase
   H2O + gly-asn-L <-> Glycine + L-Asparagine  (cytosol)
   Genes: PCA10_RS22535 or PCA10_RS05555 or PCA10_RS10130

159. L-phenylalanine,tetrahydrobiopterin:oxygen oxidoreductase(4-hydroxylating), EC 1.14.16.1
   O2 + L-Phenylalanine + Tetrahydrobiopterin -> L-Tyrosine + 4a-Hydroxytetrahydrobiopterin  (cytosol)
   Genes: PCA10_RS08210

160. 4a-hydroxytetrahydrobiopterin hydro-lyase, EC 4.2.1.96
   4a-Hydroxytetrahydrobiopterin <-> H2O + Dihydrobiopterin  (cytosol)
   Genes: PCA10_RS08205

161. Methyltransferase, EC 2.1.1.-
   S-Adenosyl-L-methionine + Tetrahydropteroyltri-L-glutamate -> S-Adenosyl-homocysteine + H+ + 5-Methyltetrahydropteroyltri-L-glutamate  (cytosol)
   Genes: PCA10_RS21615

162. 14-methyl-trans-pentadec-2-enoyl-ACP:NADP+ oxidoreductase (A-specific), EC 1.3.1.0
   NADPH + H+ + 14-methyl-trans-pentadec-2-enoyl-ACP -> NADP + 14-methyl-pentadecanoyl-ACP  (cytosol)
   Genes: PCA10_RS17450

163. 10-methyl-trans-undec-2-enoyl-ACP:NADP+ oxidoreductase (A-specific), EC 1.3.1.0
   NADPH + H+ + 10-methyl-trans-undec-2-enoyl-ACP -> NADP + 10-methyl-undecanoyl-ACP  (cytosol)
   Genes: PCA10_RS17450

164. 10-methyl-undecanoyl-ACP:malonyl-[acyl-carrier-protein] C-acyltransferase (decarboxylating), EC 2.3.1.0
   Malonyl-acyl-carrierprotein- + 10-methyl-undecanoyl-ACP -> CO2 + ACP + 12-methyl-3-oxo-tridecanoyl-ACP  (cytosol)
   Genes: PCA10_RS18850 and PCA10_RS20615 and PCA10_RS26900

165. 12-methyl-3-oxo-tridecanoyl-ACP:NADP+ oxidoreductase, EC 1.1.1.0
   NADPH + H+ + 12-methyl-3-oxo-tridecanoyl-ACP <-> NADP + 12-methyl-3-hydroxy-tridecanoyl-ACP  (cytosol)
   Genes: PCA10_RS13895 and PCA10_RS14160 and PCA10_RS15945 and PCA10_RS13035 and PCA10_RS13785 and PCA10_RS19185 and PCA10_RS14565 and PCA10_RS19415 and PCA10_RS23365 and PCA10_RS21675 and PCA10_RS13890 and PCA10_RS13120 and PCA10_RS14105 and PCA10_RS18860 and PCA10_RS07725 and PCA10_RS13665 and PCA10_RS14580 and PCA10_RS13865 and PCA10_RS25195 and PCA10_RS06125 and PCA10_RS08735 and PCA10_RS15035 and PCA10_RS14670 and PCA10_RS22005 and PCA10_RS07325 and PCA10_RS12720 and PCA10_RS06855 and PCA10_RS06830 and PCA10_RS08405

166. NAD kinase (dTTP), EC 2.7.1.23
   NAD + TTP <-> NADP + H+ + dTDP  (cytosol)
   Genes: PCA10_RS10105

167. methionyl aminopeptidase
   H2O + gly-pro-L -> Glycine + L-Proline  (cytosol)
   Genes: PCA10_RS22535 or PCA10_RS05555 or PCA10_RS10130

168. (S)-2-methylbutanoyl-CoA:oxygen 2,3-oxidoreductase, EC 1.3.99.2
   O2 + 2 2-Methylbutyryl-CoA -> 2 H2O + 2 Tiglyl-CoA  (cytosol)
   Genes: (PCA10_RS23460 and PCA10_RS17525 and PCA10_RS09655 and PCA10_RS06820) or (PCA10_RS14140 and PCA10_RS05235 and PCA10_RS14745 and PCA10_RS29370 and PCA10_RS13880 and PCA10_RS20055 and PCA10_RS16450 and PCA10_RS16050 and PCA10_RS13775 and PCA10_RS14730 and PCA10_RS06680 and PCA10_RS14735 and PCA10_RS14150 and PCA10_RS14055)

169. FACOAL150(anteiso), EC 6.2.1.3
   ATP + CoA + fa4 -> PPi + AMP + fa4coa  (cytosol)
   Genes: PCA10_RS14715 and PCA10_RS15245 and PCA10_RS14110 and PCA10_RS05965 and PCA10_RS10880 and PCA10_RS14065 and PCA10_RS22665 and PCA10_RS13900 and PCA10_RS08950 and PCA10_RS11305 and PCA10_RS13930 and PCA10_RS16080 and PCA10_RS06755 and PCA10_RS20675 and PCA10_RS11300 and PCA10_RS21670 and PCA10_RS20415 and PCA10_RS17520 and PCA10_RS20670

170. 8-methyl-trans-non-2-enoyl-ACP:NADP+ oxidoreductase (A-specific), EC 1.3.1.0
   NADPH + H+ + 8-methyl-trans-non-2-enoyl-ACP -> NADP + 8-methyl-nonanoyl-ACP  (cytosol)
   Genes: PCA10_RS17450

171. 8-methyl-nonanoyl-ACP:malonyl-[acyl-carrier-protein] C-acyltransferase (decarboxylating), EC 2.3.1.0
   Malonyl-acyl-carrierprotein- + 8-methyl-nonanoyl-ACP -> CO2 + ACP + 10-methyl-3-oxo-undecanoyl-ACP  (cytosol)
   Genes: PCA10_RS18850 and PCA10_RS20615 and PCA10_RS26900

172. 10-methyl-3-oxo-undecanoyl-ACP:NADP+ oxidoreductase, EC 1.1.1.0
   NADPH + H+ + 10-methyl-3-oxo-undecanoyl-ACP <-> NADP + 10-methyl-3-hydroxy-undecanoyl-ACP  (cytosol)
   Genes: PCA10_RS13895 and PCA10_RS14160 and PCA10_RS15945 and PCA10_RS13035 and PCA10_RS13785 and PCA10_RS19185 and PCA10_RS14565 and PCA10_RS19415 and PCA10_RS23365 and PCA10_RS21675 and PCA10_RS13890 and PCA10_RS13120 and PCA10_RS14105 and PCA10_RS18860 and PCA10_RS07725 and PCA10_RS13665 and PCA10_RS14580 and PCA10_RS15035 and PCA10_RS06125 and PCA10_RS08735 and PCA10_RS25195 and PCA10_RS13865 and PCA10_RS14670 and PCA10_RS22005 and PCA10_RS07325 and PCA10_RS12720 and PCA10_RS06855 and PCA10_RS06830 and PCA10_RS08405

173. 6-methyl-trans-hept-2-enoyl-ACP:NADP+ oxidoreductase (A-specific), EC 1.3.1.0
   NADPH + H+ + 6-methyl-trans-hept-2-enoyl-ACP -> NADP + 6-methyl-heptanoyl-ACP  (cytosol)
   Genes: PCA10_RS17450

174. 6-methyl-heptanoyl-ACP:malonyl-[acyl-carrier-protein] C-acyltransferase (decarboxylating), EC 2.3.1.0
   Malonyl-acyl-carrierprotein- + 6-methyl-heptanoyl-ACP -> CO2 + ACP + 8-methyl-3-oxo-nonanoyl-ACP  (cytosol)
   Genes: PCA10_RS18850 and PCA10_RS20615 and PCA10_RS26900

175. 8-methyl-3-oxo-nonanoyl-ACP:NADP+ oxidoreductase, EC 1.1.1.0
   NADPH + H+ + 8-methyl-3-oxo-nonanoyl-ACP <-> NADP + 8-methyl-3-hydroxy-nonanoyl-ACP  (cytosol)
   Genes: PCA10_RS13895 and PCA10_RS14160 and PCA10_RS15945 and PCA10_RS13035 and PCA10_RS13785 and PCA10_RS19185 and PCA10_RS14565 and PCA10_RS19415 and PCA10_RS23365 and PCA10_RS21675 and PCA10_RS13890 and PCA10_RS13120 and PCA10_RS14105 and PCA10_RS18860 and PCA10_RS07725 and PCA10_RS13665 and PCA10_RS14580 and PCA10_RS13865 and PCA10_RS25195 and PCA10_RS06125 and PCA10_RS08735 and PCA10_RS15035 and PCA10_RS14670 and PCA10_RS22005 and PCA10_RS07325 and PCA10_RS12720 and PCA10_RS06855 and PCA10_RS06830 and PCA10_RS08405

176. NCAIR synthetase and NCAIR mutase
   ATP + H2CO3 + AIR -> ADP + Phosphate + H+ + 5'-Phosphoribosyl-4-carboxy-5-aminoimidazole  (cytosol)
   Genes: PCA10_RS27845 and PCA10_RS27840

177. FMN-dependent monooxygenase (hexanesulfonate)
   O2 + FMNH2 + hexanesulfonate -> H2O + FMN + H+ + Sulfite + hexanal  (cytosol)
   Genes: PCA10_RS20175 and PCA10_RS14865 and PCA10_RS14895 and PCA10_RS14870 and PCA10_RS01095

178. 14-methyl-trans-pentadec-2-enoyl-ACP:NAD+ oxidoreductase (A-specific), EC 1.3.1.0
   NADH + H+ + 14-methyl-trans-pentadec-2-enoyl-ACP -> NAD + 14-methyl-pentadecanoyl-ACP  (cytosol)
   Genes: PCA10_RS18290

179. 4-amino-5-hydroxymethyl-2-methylpyrimidine synthetase
   H2O + AIR <-> 0.5 O2 + Phosphate + H+ + Glycolaldehyde + Toxopyrimidine  (cytosol)
   Genes: PCA10_RS25995

180. isoheptadecanoyl-lipoteichoic acid synthesis (n=24), linked, unsubstituted, EC 2.7.8.12
   24 CDPglycerol + Diglucosyl-1,2 diisoheptadecanoylglycerol <-> 24 CMP + 24 H+ + Isoheptadecanoyllipoteichoic acid (n=24), linked, unsubstituted  (cytosol)
   Genes: PCA10_RS19940 and PCA10_RS19965

181. Acetyl-CoA:carbon-dioxide ligase (ADP-forming), EC 6.4.1.2
   Acetyl-CoA + Carboxybiotin-carboxyl-carrier protein -> Malonyl-CoA + Holo-[carboxylase]  (cytosol)
   Genes: PCA10_RS09965 and PCA10_RS22450

182. 10-methyl-trans-undec-2-enoyl-ACP:NAD+ oxidoreductase (A-specific), EC 1.3.1.0
   NADH + H+ + 10-methyl-trans-undec-2-enoyl-ACP -> NAD + 10-methyl-undecanoyl-ACP  (cytosol)
   Genes: PCA10_RS18290

183. 6-methyl-trans-hept-2-enoyl-ACP:NAD+ oxidoreductase (A-specific), EC 1.3.1.0
   NADH + H+ + 6-methyl-trans-hept-2-enoyl-ACP -> NAD + 6-methyl-heptanoyl-ACP  (cytosol)
   Genes: PCA10_RS18290

184. stearoyl-lipoteichoic acid synthesis (n=24), linked, unsubstituted, EC 2.7.8.12
   24 CDPglycerol + Diglucosyl-1,2 distearoylglycerol <-> 24 CMP + 24 H+ + Stearoyllipoteichoic acid (n=24), linked, unsubstituted  (cytosol)
   Genes: PCA10_RS19940 and PCA10_RS19965

185. guanylate kinase (GMP:dATP)
   H+ + dATP + GMP <-> GDP + dADP  (cytosol)
   Genes: PCA10_RS27595 and PCA10_RS21000

186. RNA transcription
   -> RNA transcription  (cytosol)
   Genes: PCA10_RS02630 and PCA10_RS02940 and PCA10_RS02595 and PCA10_RS02945 and PCA10_RS24475 and PCA10_RS22995 and PCA10_RS06545 and PCA10_RS21185 and PCA10_RS03100

187. Ferrocytochrome-c:oxygen oxidoreductase, EC 1.7.2.1, 1.9.3.1
   O2 + 4 H+ + 4 Cytochrome c2+ <-> 2 H2O + 4 Cytochrome c3+  (cytosol)
   Genes: PCA10_RS13195 or (PCA10_RS00250 and PCA10_RS14625) or (PCA10_RS19090 and PCA10_RS19070) or PCA10_RS13200 or PCA10_RS13190 or (PCA10_RS14630 and PCA10_RS00255) or PCA10_RS13205 or (PCA10_RS19065 and PCA10_RS04390 and PCA10_RS19085) or (PCA10_RS19080 and PCA10_RS19060) or (PCA10_RS04395 and PCA10_RS19075 and PCA10_RS19055) or (PCA10_RS14630 and PCA10_RS00265)

188. aldehyde dehydrogenase (aminoacetaldehyde, NAD)
   H2O + NAD + Aminoacetaldehyde -> NADH + Glycine + 2 H+  (cytosol)
   Genes: PCA10_RS13950 and PCA10_RS03815 and PCA10_RS27505 and PCA10_RS21560 and PCA10_RS04215 and PCA10_RS16105 and PCA10_RS12860 and PCA10_RS07035 and PCA10_RS13155 and PCA10_RS15755 and PCA10_RS13480 and PCA10_RS19285 and PCA10_RS23485 and PCA10_RS07740 and PCA10_RS01295 and PCA10_RS24690 and PCA10_RS15505 and PCA10_RS17995

189. aminopeptidase, EC 3.4.13.18
   H2O + Ala-Leu -> L-Alanine + L-Leucine  (cytosol)
   Genes: PCA10_RS22535 or PCA10_RS05555 or PCA10_RS10130

190. isotetradecanoyl-lipoteichoic acid synthesis (n=24), linked, unsubstituted, EC 2.7.8.12
   24 CDPglycerol + Diglucosyl-1,2 diisotetradecanoylglycerol <-> 24 CMP + 24 H+ + Isotetradecanoyllipoteichoic acid (n=24), linked, unsubstituted  (cytosol)
   Genes: PCA10_RS19940 and PCA10_RS19965

191. FACOAL170(anteiso), EC 6.2.1.3
   ATP + CoA + fa12 -> PPi + AMP + fa12coa  (cytosol)
   Genes: PCA10_RS14715 and PCA10_RS15245 and PCA10_RS14110 and PCA10_RS05965 and PCA10_RS10880 and PCA10_RS22665 and PCA10_RS13930 and PCA10_RS13900 and PCA10_RS11305 and PCA10_RS16080 and PCA10_RS20415 and PCA10_RS20675 and PCA10_RS06755 and PCA10_RS11300 and PCA10_RS14065 and PCA10_RS08950 and PCA10_RS17520 and PCA10_RS20670 and PCA10_RS21670

192. 2-octaprenyl-6-methoxyphenol hydroxylase
   O2 + 2-Octaprenyl-6-methoxyphenol -> H2O + 2-Octaprenyl-6-methoxy-1,4-benzoquinone  (cytosol)
   Genes: PCA10_RS27140

193. Protein biosynthesis
   -> Protein biosynthesis  (cytosol)
   Genes: PCA10_RS03070 and PCA10_RS21045 and PCA10_RS22990 and PCA10_RS27520 and PCA10_RS03015 and PCA10_RS18065 and PCA10_RS02955 and PCA10_RS18080 and PCA10_RS02930 and PCA10_RS04595 and PCA10_RS25785 and PCA10_RS03060 and PCA10_RS02995 and PCA10_RS03020 and PCA10_RS26300 and PCA10_RS02840 and PCA10_RS03050 and PCA10_RS03995 and PCA10_RS04555 and PCA10_RS18060 and PCA10_RS02985 and PCA10_RS05220 and PCA10_RS22530 and PCA10_RS28185 and PCA10_RS03085 and PCA10_RS24455 and PCA10_RS03040 and PCA10_RS02950 and PCA10_RS03105 and PCA10_RS02990 and PCA10_RS25775 and PCA10_RS25790 and PCA10_RS05250 and PCA10_RS03080 and PCA10_RS05540 and PCA10_RS18055 and PCA10_RS02980 and PCA10_RS00050 and PCA10_RS07815 and PCA10_RS05005 and PCA10_RS18070 and PCA10_RS02605 and PCA10_RS03005 and PCA10_RS05245 and PCA10_RS02935 and PCA10_RS03095 and PCA10_RS05000 and PCA10_RS02925 and PCA10_RS03030 and PCA10_RS03010 and PCA10_RS18350 and PCA10_RS22000 and PCA10_RS26290 and PCA10_RS03045 and PCA10_RS00095 and PCA10_RS12485 and PCA10_RS03065 and PCA10_RS00055 and PCA10_RS22770 and PCA10_RS03000 and PCA10_RS02975 and PCA10_RS22445 and PCA10_RS03035 and PCA10_RS05695 and PCA10_RS04580 and PCA10_RS18875 and PCA10_RS04995 and PCA10_RS09835 and PCA10_RS04560 and PCA10_RS02970 and PCA10_RS23005 and PCA10_RS03090 and PCA10_RS03055 and PCA10_RS03025

194. Octodecanoyl-ACP:NADP+ oxidoreductase (A-specific), EC 1.3.1.0
   NADPH + H+ + trans-Octodec-2-enoyl-ACP -> NADP + Octodecanoyl-ACP  (cytosol)
   Genes: PCA10_RS17450

195. 4-methyl-trans-pent-2-enoyl-ACP:NADP+ oxidoreductase (A-specific), EC 1.3.1.0
   NADPH + H+ + 4-methyl-trans-pent-2-enoyl-ACP -> NADP + 4-methyl-pentanoyl-ACP  (cytosol)
   Genes: PCA10_RS17450

196. 4-methyl-pentanoyl-ACP:malonyl-[acyl-carrier-protein] C-acyltransferase (decarboxylating), EC 2.3.1.0
   Malonyl-acyl-carrierprotein- + 4-methyl-pentanoyl-ACP -> CO2 + ACP + 6-methyl-3-oxo-heptanoyl-ACP  (cytosol)
   Genes: PCA10_RS18850 and PCA10_RS20615 and PCA10_RS26900

197. 6-methyl-3-oxo-heptanoyl-ACP:NADP+ oxidoreductase, EC 1.1.1.0
   NADPH + H+ + 6-methyl-3-oxo-heptanoyl-ACP <-> NADP + 6-methyl-3-hydroxy-heptanoyl-ACP  (cytosol)
   Genes: PCA10_RS13895 and PCA10_RS14160 and PCA10_RS15945 and PCA10_RS13035 and PCA10_RS13785 and PCA10_RS19185 and PCA10_RS14565 and PCA10_RS19415 and PCA10_RS23365 and PCA10_RS21675 and PCA10_RS13890 and PCA10_RS13120 and PCA10_RS14105 and PCA10_RS18860 and PCA10_RS07725 and PCA10_RS13665 and PCA10_RS14580 and PCA10_RS15035 and PCA10_RS06125 and PCA10_RS08735 and PCA10_RS25195 and PCA10_RS13865 and PCA10_RS14670 and PCA10_RS22005 and PCA10_RS07325 and PCA10_RS12720 and PCA10_RS06855 and PCA10_RS06830 and PCA10_RS08405

198. 12-methyl-trans-tridec-2-enoyl-ACP:NADP+ oxidoreductase (A-specific), EC 1.3.1.0
   NADPH + H+ + 12-methyl-trans-tridec-2-enoyl-ACP -> NADP + 12-methyl-tridecanoyl-ACP  (cytosol)
   Genes: PCA10_RS17450

199. 12-methyl-tridecanoyl-ACP:malonyl-[acyl-carrier-protein] C-acyltransferase (decarboxylating), EC 2.3.1.0
   Malonyl-acyl-carrierprotein- + 12-methyl-tridecanoyl-ACP -> CO2 + ACP + 14-methyl-3-oxo-pentadecanoyl-ACP  (cytosol)
   Genes: PCA10_RS18850 and PCA10_RS20615 and PCA10_RS26900

200. 14-methyl-3-oxo-pentadecanoyl-ACP:NADP+ oxidoreductase, EC 1.1.1.0
   NADPH + H+ + 14-methyl-3-oxo-pentadecanoyl-ACP <-> NADP + 14-methyl-3-hydroxy-pentadecanoyl-ACP  (cytosol)
   Genes: PCA10_RS13895 and PCA10_RS14160 and PCA10_RS15945 and PCA10_RS13785 and PCA10_RS13035 and PCA10_RS19185 and PCA10_RS14565 and PCA10_RS19415 and PCA10_RS23365 and PCA10_RS21675 and PCA10_RS13890 and PCA10_RS13120 and PCA10_RS14105 and PCA10_RS18860 and PCA10_RS07725 and PCA10_RS13665 and PCA10_RS14580 and PCA10_RS15035 and PCA10_RS25195 and PCA10_RS13865 and PCA10_RS06125 and PCA10_RS08735 and PCA10_RS14670 and PCA10_RS22005 and PCA10_RS07325 and PCA10_RS12720 and PCA10_RS06855 and PCA10_RS06830 and PCA10_RS08405

201. Adenosine 3',5'-bisphosphate 3'-phosphohydrolase, EC 3.1.3.7
   H2O + Adenosine 3-5-bisphosphate -> Phosphate + AMP  (cytosol)
   Genes: PCA10_RS26905

202. FMNH2-dependent monooxygenase (butanesulfonate), EC 1.14.14.5
   O2 + FMNH2 + butanesulfonate -> H2O + FMN + H+ + Sulfite + Butanal  (cytosol)
   Genes: PCA10_RS20175 and PCA10_RS14865 and PCA10_RS14895 and PCA10_RS14870 and PCA10_RS01095

203. acyl-CoA dehydrogenase (decanoyl-CoA)
   NADH + H+ + (2E)-Decenoyl-CoA -> NAD + Decanoyl-CoA  (cytosol)
   Genes: PCA10_RS23460 and PCA10_RS17525 and PCA10_RS09655 and PCA10_RS06820

204. 2-Acetolactate methylmutase, EC 5.4.99.3
   ALCTT <-> 2-Oxo-3-hydroxyisovalerate  (cytosol)
   Genes: PCA10_RS24220

205. 3-Oxooctodecanoyl-ACP:malonyl-[acyl-carrier-protein] C-acyltransferase (decarboxylating), EC 2.3.1.0
   hexadecanoyl-acp + Malonyl-acyl-carrierprotein- -> CO2 + ACP + 3-Oxooctodecanoyl-ACP  (cytosol)
   Genes: PCA10_RS18850 and PCA10_RS20615 and PCA10_RS26900

206. 3-Hydroxyoctodecanoyl-ACP:NADP+ oxidoreductase, EC 1.1.1.0
   NADPH + H+ + 3-Oxooctodecanoyl-ACP <-> NADP + 3-Hydroxyoctodecanoyl-ACP  (cytosol)
   Genes: PCA10_RS13895 and PCA10_RS14160 and PCA10_RS15945 and PCA10_RS13035 and PCA10_RS13785 and PCA10_RS19185 and PCA10_RS14565 and PCA10_RS19415 and PCA10_RS23365 and PCA10_RS21675 and PCA10_RS13890 and PCA10_RS13120 and PCA10_RS14105 and PCA10_RS18860 and PCA10_RS07725 and PCA10_RS13665 and PCA10_RS14580 and PCA10_RS13865 and PCA10_RS25195 and PCA10_RS08735 and PCA10_RS06125 and PCA10_RS15035 and PCA10_RS14670 and PCA10_RS22005 and PCA10_RS07325 and PCA10_RS12720 and PCA10_RS06855 and PCA10_RS06830 and PCA10_RS08405

207. rxn04132
   H2O + 5-Hydroxyisourate -> CO2 + H+ + (R)-Allantoin  (cytosol)

208. anteisopentadecanoyl-lipoteichoic acid synthesis (n=24), linked, unsubstituted, EC 2.7.8.12
   24 CDPglycerol + Diglucosyl-1,2 dianteisopentadecanoylglycerol <-> 24 CMP + 24 H+ + Anteisopentadecanoyllipoteichoic acid (n=24), linked, unsubstituted  (cytosol)
   Genes: PCA10_RS19940 and PCA10_RS19965

209. anteisoheptadecanoyl-lipoteichoic acid synthesis (n=24), linked, unsubstituted, EC 2.7.8.12
   24 CDPglycerol + Diglucosyl-1,2 dianteisoheptadecanoylglycerol <-> 24 CMP + 24 H+ + Anteisoheptadecanoyllipoteichoic acid (n=24), linked, unsubstituted  (cytosol)
   Genes: PCA10_RS19940 and PCA10_RS19965

210. D-mannose-6-phosphate aldose-ketose-isomerase, EC 5.3.1.8
   D-mannose-6-phosphate <-> D-fructose-6-phosphate  (cytosol)
   Genes: PCA10_RS07710 and PCA10_RS05850 and PCA10_RS11565 and PCA10_RS18965 and PCA10_RS05810

211. D-glucose-6-phosphate aldose-ketose-isomerase, EC 5.3.1.9
   D-glucose-6-phosphate <-> D-fructose-6-phosphate  (cytosol)
   Genes: PCA10_RS24375

212. FACOAL140(ISO), EC 6.2.1.3
   ATP + CoA + fa1 -> PPi + AMP + fa1coa  (cytosol)
   Genes: PCA10_RS14715 and PCA10_RS15245 and PCA10_RS14110 and PCA10_RS05965 and PCA10_RS11300 and PCA10_RS10880 and PCA10_RS13900 and PCA10_RS13930 and PCA10_RS22665 and PCA10_RS11305 and PCA10_RS16080 and PCA10_RS20415 and PCA10_RS20675 and PCA10_RS06755 and PCA10_RS21670 and PCA10_RS14065 and PCA10_RS08950 and PCA10_RS17520 and PCA10_RS20670

213. malonate carboxy-lyase (biotin-independent/biotin-dependent), EC 4.1.1.88, 4.1.1.89
   H+ + Malonate -> CO2 + Acetate  (cytosol)
   Genes: PCA10_RS00915 and PCA10_RS00910 and PCA10_RS00900 and PCA10_RS00920

214. 4-methyl-trans-pent-2-enoyl-ACP:NAD+ oxidoreductase (A-specific), EC 1.3.1.0
   NADH + H+ + 4-methyl-trans-pent-2-enoyl-ACP -> NAD + 4-methyl-pentanoyl-ACP  (cytosol)
   Genes: PCA10_RS18290

215. 12-methyl-trans-tridec-2-enoyl-ACP:NAD+ oxidoreductase (A-specific), EC 1.3.1.0
   NADH + H+ + 12-methyl-trans-tridec-2-enoyl-ACP -> NAD + 12-methyl-tridecanoyl-ACP  (cytosol)
   Genes: PCA10_RS18290

216. Glycerone phosphate phosphohydrolase (alkaline optimum), EC 3.1.3.1, 3.1.3.2
   H2O + Glycerone-phosphate -> Phosphate + Glycerone  (cytosol)
   Genes: PCA10_RS29300 and PCA10_RS16825 and PCA10_RS02570 and PCA10_RS29205 and PCA10_RS20280

217. glycerol-3-phosphate: acyl-coa acyltransferase (16:0), EC 2.3.1.15
   H+ + Glycerol-3-phosphate + Palmitoyl-CoA -> CoA + 1-hexadecanoyl-sn-glycerol 3-phosphate  (cytosol)
   Genes: PCA10_RS22625 or (PCA10_RS02615 and PCA10_RS18870)

218. palmitoyl-1-acylglycerol-3-phosphate O-acyltransferase, EC 2.3.1.51
   Palmitoyl-CoA + 1-hexadecanoyl-sn-glycerol 3-phosphate -> CoA + 1,2-dihexadecanoyl-sn-glycerol 3-phosphate  (cytosol)
   Genes: PCA10_RS01255 and PCA10_RS09110 and PCA10_RS00040 and PCA10_RS23170

219. FACOAL170(ISO), EC 6.2.1.3
   ATP + CoA + fa11 -> PPi + AMP + fa11coa  (cytosol)
   Genes: PCA10_RS14715 and PCA10_RS15245 and PCA10_RS14110 and PCA10_RS05965 and PCA10_RS10880 and PCA10_RS14065 and PCA10_RS22665 and PCA10_RS13900 and PCA10_RS08950 and PCA10_RS11305 and PCA10_RS13930 and PCA10_RS16080 and PCA10_RS06755 and PCA10_RS20675 and PCA10_RS11300 and PCA10_RS21670 and PCA10_RS20415 and PCA10_RS17520 and PCA10_RS20670

220. isopentadecanoyl-lipoteichoic acid synthesis (n=24), linked, unsubstituted, EC 2.7.8.12
   24 CDPglycerol + Diglucosyl-1,2 diisopentadecanoylglycerol <-> 24 CMP + 24 H+ + Isopentadecanoyllipoteichoic acid (n=24), linked, unsubstituted  (cytosol)
   Genes: PCA10_RS19940 and PCA10_RS19965

221. FACOAL150(ISO), EC 6.2.1.3
   ATP + CoA + fa3 -> PPi + AMP + fa3coa  (cytosol)
   Genes: PCA10_RS14715 and PCA10_RS15245 and PCA10_RS14110 and PCA10_RS05965 and PCA10_RS11300 and PCA10_RS10880 and PCA10_RS13900 and PCA10_RS13930 and PCA10_RS22665 and PCA10_RS11305 and PCA10_RS16080 and PCA10_RS20415 and PCA10_RS20675 and PCA10_RS06755 and PCA10_RS21670 and PCA10_RS14065 and PCA10_RS08950 and PCA10_RS17520 and PCA10_RS20670

222. Dihydrolipoamide:NAD+ oxidoreductase, EC 1.8.1.4
   NAD + Dihydrolipoamide <-> NADH + H+ + Lipoamide  (cytosol)
   Genes: PCA10_RS10745 and PCA10_RS12205

223. 8-methyl-trans-non-2-enoyl-ACP:NAD+ oxidoreductase (A-specific), EC 1.3.1.0
   NADH + H+ + 8-methyl-trans-non-2-enoyl-ACP -> NAD + 8-methyl-nonanoyl-ACP  (cytosol)
   Genes: PCA10_RS18290

224. myristoyl-lipoteichoic acid synthesis (n=24), linked, unsubstituted, EC 2.7.8.12
   24 CDPglycerol + Diglucosyl-1,2 dimyristoylglycerol <-> 24 CMP + 24 H+ + Myristoyllipoteichoic acid (n=24), linked, unsubstituted  (cytosol)
   Genes: PCA10_RS19940 and PCA10_RS19965

225. CDP-glycerol:poly(glycerophosphate) glycerophosphotransferase, EC 2.7.8.12
   45 CDPglycerol + N-Acetyl-beta-D-mannosaminyl-1,4-N-acetyl-D- glucosaminyldiphosphoundecaprenol <-> 45 CMP + 45 H+ + Prenol-45n teichoic acid  (cytosol)
   Genes: PCA10_RS19940 and PCA10_RS19965

226. acyl-CoA dehydrogenase (dodecanoyl-CoA)
   NADH + H+ + (2E)-Dodecenoyl-CoA -> NAD + Lauroyl-CoA  (cytosol)
   Genes: PCA10_RS23460 and PCA10_RS17525 and PCA10_RS09655 and PCA10_RS06820

227. rxn04133
   H2O + 5-Hydroxyisourate -> CO2 + H+ + Allantoin  (cytosol)

228. Nomega,Nomega'-dimethyl-L-arginine dimethylamidohydrolase, EC 3.5.3.18
   H2O + NG,NG-Dimethyl-L-arginine -> Citrulline + (CH3)2NH  (cytosol)
   Genes: PCA10_RS12065

229. palmitoyl-lipoteichoic acid synthesis (n=24), linked, unsubstituted, EC 2.7.8.12
   24 CDPglycerol + Diglucosyl-1,2 dipalmitoylglycerol <-> 24 CMP + 24 H+ + Palmitoyllipoteichoic acid (n=24), linked, unsubstituted  (cytosol)
   Genes: PCA10_RS19940 and PCA10_RS19965

230. Acetamide amidohydrolase, EC 3.5.1.4
   H2O + Acetamide -> NH3 + Acetate  (cytosol)
   Genes: PCA10_RS08040 and PCA10_RS05720 and PCA10_RS02410

231. protein-dithiol:NADP+ oxidoreductase, EC 1.8.1.8
   NADP + Protein dithiol <-> NADPH + H+ + Protein disulfide  (cytosol)
   Genes: PCA10_RS25385

232. Cystathionine L-homocysteine-lyase (deaminating), EC 4.4.1.8
   H2O + Cystathionine -> NH3 + Pyruvate + Homocysteine  (cytosol)
   Genes: PCA10_RS09100

233. 2-Acetolactate pyruvate-lyase (carboxylating), EC 2.2.1.6
   TPP + ALCTT <-> Pyruvate + 2-Hydroxyethyl-ThPP  (cytosol)
   Genes: PCA10_RS24230 and PCA10_RS24235

234. (S)-2-Aceto-2-hydroxybutanoate pyruvate-lyase (carboxylating), EC 2.2.1.6
   2-Oxobutyrate + 2-Hydroxyethyl-ThPP <-> TPP + 2-Aceto-2-hydroxybutanoate  (cytosol)
   Genes: PCA10_RS24230 and PCA10_RS24235

235. trans-Octodec-2-enoyl-ACP:NAD+ oxidoreductase (A-specific), EC 1.3.1.0
   NADH + H+ + trans-Octodec-2-enoyl-ACP -> NAD + Octodecanoyl-ACP  (cytosol)
   Genes: PCA10_RS18290

236. 2-Methylpropanoyl-CoA:oxygen 2,3-oxidoreductase, EC 1.3.99.2
   O2 + 2 Isobutyryl-CoA -> 2 H2O + 2 Methacrylyl-CoA  (cytosol)
   Genes: PCA10_RS14140 and PCA10_RS05235 and PCA10_RS14745 and PCA10_RS29370 and PCA10_RS13880 and PCA10_RS20055 and PCA10_RS16450 and PCA10_RS13775 and PCA10_RS14055 and PCA10_RS14730 and PCA10_RS06680 and PCA10_RS14735 and PCA10_RS14150 and PCA10_RS16050

237. Methylamine:(acceptor) oxidoreductase (deaminating), EC 1.4.99.3
   H2O + Methanamine -> NH3 + Formaldehyde + 2 H+  (cytosol)
   Genes: (PCA10_RS16990 and PCA10_RS11605) or (PCA10_RS17005 and PCA10_RS11620)

238. menaquinone biosynthesis protein-related, EC 2.5.1.64, 4.1.1.71, 4.1.3.-
   2-Oxoglutarate + H+ + Isochorismate -> CO2 + Pyruvate + SHCHC  (cytosol)

239. rxn12008, EC 2.5.1.-
   Isopentenyldiphosphate + all-trans-Heptaprenyl diphosphate -> PPi + H+ + Farnesylfarnesylgeraniol  (cytosol)

240. peptide-methionine:thioredoxin-disulfide S-oxidoreductase, EC 1.8.4.12
   H2O + trdox + Peptide-L-methionine <-> trdrd + Peptide-L-methionine (R)-S-oxide  (cytosol)
   Genes: PCA10_RS16555

241. hydrogen peroxide reductase (thioredoxin), EC 1.11.1.-
   H2O2 + trdrd -> 2 H2O + trdox  (cytosol)
   Genes: PCA10_RS26195 and PCA10_RS27205 and PCA10_RS27430 and PCA10_RS06605